# Probable phospholipid-transporting ATPase IC (gene ATP8B1, UniProt O43520, HMDBP01192, locus 18q21-q22|18q21.31); also called ATPase class I type 8B member 1, Familial intrahepatic cholestasis type 1 (part 16 of 22)

Organism: Homo sapiens

## Associated metabolites
PA(20:3(8Z,11Z,14Z)/22:0); PA(20:3(8Z,11Z,14Z)/22:1(13Z)); PA(20:3(8Z,11Z,14Z)/22:2(13Z,16Z)); PA(20:3(8Z,11Z,14Z)/22:4(7Z,10Z,13Z,16Z)); PA(20:3(8Z,11Z,14Z)/22:5(4Z,7Z,10Z,13Z,16Z)); PA(20:3(8Z,11Z,14Z)/22:5(4Z,7Z,10Z,13Z,19Z)-O(16,17)); PA(20:3(8Z,11Z,14Z)/22:5(7Z,10Z,13Z,16Z,19Z)); PA(20:3(8Z,11Z,14Z)/22:6(4Z,7Z,10Z,12E,16Z,19Z)-OH(14)); PA(20:3(8Z,11Z,14Z)/22:6(4Z,7Z,10Z,13E,15E,19Z)-OH(17)); PA(20:3(8Z,11Z,14Z)/22:6(4Z,7Z,10Z,13Z,16Z,19Z)); PA(20:3(8Z,11Z,14Z)/22:6(4Z,7Z,11E,13Z,15E,19Z)-2OH(10S,17)); PA(20:3(8Z,11Z,14Z)/22:6(4Z,8Z,10Z,13Z,16Z,19Z)-OH(7)); PA(20:3(8Z,11Z,14Z)/22:6(5Z,7Z,10Z,13Z,16Z,19Z)-OH(4)); PA(20:3(8Z,11Z,14Z)/22:6(5Z,8E,10Z,13Z,15E,19Z)-2OH(7S, 17S)); PA(20:3(8Z,11Z,14Z)/24:0); PA(20:3(8Z,11Z,14Z)/24:1(15Z)); PA(20:3(8Z,11Z,14Z)/5-iso PGF2VI); PA(20:3(8Z,11Z,14Z)/6 keto-PGF1alpha); PA(20:3(8Z,11Z,14Z)/LTE4); PA(20:3(8Z,11Z,14Z)/PGD1); PA(20:3(8Z,11Z,14Z)/PGD2); PA(20:3(8Z,11Z,14Z)/PGE1); PA(20:3(8Z,11Z,14Z)/PGE2); PA(20:3(8Z,11Z,14Z)/PGF1alpha); PA(20:3(8Z,11Z,14Z)/PGF2alpha); PA(20:3(8Z,11Z,14Z)/PGJ2); PA(20:3(8Z,11Z,14Z)/TXB2); PA(20:4(5E,8Z,12Z,14Z)-OH(11R)/10:0); PA(20:4(5E,8Z,12Z,14Z)-OH(11R)/12:0); PA(20:4(5E,8Z,12Z,14Z)-OH(11R)/13:0); PA(20:4(5E,8Z,12Z,14Z)-OH(11R)/14:0); PA(20:4(5E,8Z,12Z,14Z)-OH(11R)/14:1(9Z)); PA(20:4(5E,8Z,12Z,14Z)-OH(11R)/15:0); PA(20:4(5E,8Z,12Z,14Z)-OH(11R)/16:0); PA(20:4(5E,8Z,12Z,14Z)-OH(11R)/16:1(9Z)); PA(20:4(5E,8Z,12Z,14Z)-OH(11R)/17:0); PA(20:4(5E,8Z,12Z,14Z)-OH(11R)/18:0); PA(20:4(5E,8Z,12Z,14Z)-OH(11R)/18:1(11Z)); PA(20:4(5E,8Z,12Z,14Z)-OH(11R)/18:1(9Z)); PA(20:4(5E,8Z,12Z,14Z)-OH(11R)/18:2(9Z,11Z)); PA(20:4(5E,8Z,12Z,14Z)-OH(11R)/18:2(9Z,12Z)); PA(20:4(5E,8Z,12Z,14Z)-OH(11R)/18:3(6Z,9Z,12Z)); PA(20:4(5E,8Z,12Z,14Z)-OH(11R)/18:3(9Z,12Z,15Z)); PA(20:4(5E,8Z,12Z,14Z)-OH(11R)/18:4(6Z,9Z,12Z,15Z)); PA(20:4(5E,8Z,12Z,14Z)-OH(11R)/19:0); PA(20:4(5E,8Z,12Z,14Z)-OH(11R)/19:2(10Z,13Z)); PA(20:4(5E,8Z,12Z,14Z)-OH(11R)/20:0); PA(20:4(5E,8Z,12Z,14Z)-OH(11R)/20:1(11Z)); PA(20:4(5E,8Z,12Z,14Z)-OH(11R)/20:2(11Z,14Z)); PA(20:4(5E,8Z,12Z,14Z)-OH(11R)/20:3(5Z,8Z,11Z)); PA(20:4(5E,8Z,12Z,14Z)-OH(11R)/20:3(8Z,11Z,14Z)); PA(20:4(5E,8Z,12Z,14Z)-OH(11R)/20:4(5Z,8Z,11Z,14Z)); PA(20:4(5E,8Z,12Z,14Z)-OH(11R)/20:4(8Z,11Z,14Z,17Z)); PA(20:4(5E,8Z,12Z,14Z)-OH(11R)/20:5(5Z,8Z,11Z,14Z,17Z)); PA(20:4(5E,8Z,12Z,14Z)-OH(11R)/21:0); PA(20:4(5E,8Z,12Z,14Z)-OH(11R)/22:0); PA(20:4(5E,8Z,12Z,14Z)-OH(11R)/22:1(13Z)); PA(20:4(5E,8Z,12Z,14Z)-OH(11R)/22:2(13Z,16Z)); PA(20:4(5E,8Z,12Z,14Z)-OH(11R)/22:4(7Z,10Z,13Z,16Z)); PA(20:4(5E,8Z,12Z,14Z)-OH(11R)/22:5(4Z,7Z,10Z,13Z,16Z)); PA(20:4(5E,8Z,12Z,14Z)-OH(11R)/22:5(7Z,10Z,13Z,16Z,19Z)); PA(20:4(5E,8Z,12Z,14Z)-OH(11R)/22:6(4Z,7Z,10Z,13Z,16Z,19Z)); PA(20:4(5E,8Z,12Z,14Z)-OH(11R)/24:0); PA(20:4(5E,8Z,12Z,14Z)-OH(11R)/24:1(15Z)); PA(20:4(5E,8Z,12Z,14Z)-OH(11R)/2:0); PA(20:4(5E,8Z,12Z,14Z)-OH(11R)/8:0); PA(20:4(5E,8Z,12Z,14Z)-OH(11R)/a-13:0); PA(20:4(5E,8Z,12Z,14Z)-OH(11R)/a-15:0); PA(20:4(5E,8Z,12Z,14Z)-OH(11R)/a-17:0); PA(20:4(5E,8Z,12Z,14Z)-OH(11R)/a-21:0); PA(20:4(5E,8Z,12Z,14Z)-OH(11R)/a-25:0); PA(20:4(5E,8Z,12Z,14Z)-OH(11R)/i-12:0); PA(20:4(5E,8Z,12Z,14Z)-OH(11R)/i-13:0); PA(20:4(5E,8Z,12Z,14Z)-OH(11R)/i-14:0); PA(20:4(5E,8Z,12Z,14Z)-OH(11R)/i-15:0); PA(20:4(5E,8Z,12Z,14Z)-OH(11R)/i-16:0); PA(20:4(5E,8Z,12Z,14Z)-OH(11R)/i-17:0); PA(20:4(5E,8Z,12Z,14Z)-OH(11R)/i-18:0); PA(20:4(5E,8Z,12Z,14Z)-OH(11R)/i-19:0); PA(20:4(5E,8Z,12Z,14Z)-OH(11R)/i-20:0); PA(20:4(5E,8Z,12Z,14Z)-OH(11R)/i-21:0); PA(20:4(5E,8Z,12Z,14Z)-OH(11R)/i-22:0); PA(20:4(5E,8Z,12Z,14Z)-OH(11R)/i-24:0); PA(20:4(5E,8Z,12Z,14Z)-OH(11R)/P-16:0); PA(20:4(5Z,7E,11Z,14Z)-OH(9)/10:0); PA(20:4(5Z,7E,11Z,14Z)-OH(9)/12:0); PA(20:4(5Z,7E,11Z,14Z)-OH(9)/13:0); PA(20:4(5Z,7E,11Z,14Z)-OH(9)/14:0); PA(20:4(5Z,7E,11Z,14Z)-OH(9)/14:1(9Z)); PA(20:4(5Z,7E,11Z,14Z)-OH(9)/15:0); PA(20:4(5Z,7E,11Z,14Z)-OH(9)/16:0); PA(20:4(5Z,7E,11Z,14Z)-OH(9)/16:1(9Z)); PA(20:4(5Z,7E,11Z,14Z)-OH(9)/17:0); PA(20:4(5Z,7E,11Z,14Z)-OH(9)/18:0); PA(20:4(5Z,7E,11Z,14Z)-OH(9)/18:1(11Z)); PA(20:4(5Z,7E,11Z,14Z)-OH(9)/18:1(9Z)); PA(20:4(5Z,7E,11Z,14Z)-OH(9)/18:2(9Z,11Z)); PA(20:4(5Z,7E,11Z,14Z)-OH(9)/18:2(9Z,12Z)); PA(20:4(5Z,7E,11Z,14Z)-OH(9)/18:3(6Z,9Z,12Z)); PA(20:4(5Z,7E,11Z,14Z)-OH(9)/18:3(9Z,12Z,15Z)); PA(20:4(5Z,7E,11Z,14Z)-OH(9)/18:4(6Z,9Z,12Z,15Z)); PA(20:4(5Z,7E,11Z,14Z)-OH(9)/19:0); PA(20:4(5Z,7E,11Z,14Z)-OH(9)/19:2(10Z,13Z)); PA(20:4(5Z,7E,11Z,14Z)-OH(9)/20:0); PA(20:4(5Z,7E,11Z,14Z)-OH(9)/20:1(11Z)); PA(20:4(5Z,7E,11Z,14Z)-OH(9)/20:2(11Z,14Z)); PA(20:4(5Z,7E,11Z,14Z)-OH(9)/20:3(5Z,8Z,11Z)); PA(20:4(5Z,7E,11Z,14Z)-OH(9)/20:3(8Z,11Z,14Z)); PA(20:4(5Z,7E,11Z,14Z)-OH(9)/20:4(5Z,8Z,11Z,14Z)); PA(20:4(5Z,7E,11Z,14Z)-OH(9)/20:4(8Z,11Z,14Z,17Z)); PA(20:4(5Z,7E,11Z,14Z)-OH(9)/20:5(5Z,8Z,11Z,14Z,17Z)); PA(20:4(5Z,7E,11Z,14Z)-OH(9)/21:0); PA(20:4(5Z,7E,11Z,14Z)-OH(9)/22:0); PA(20:4(5Z,7E,11Z,14Z)-OH(9)/22:1(13Z)); PA(20:4(5Z,7E,11Z,14Z)-OH(9)/22:2(13Z,16Z)); PA(20:4(5Z,7E,11Z,14Z)-OH(9)/22:4(7Z,10Z,13Z,16Z)); PA(20:4(5Z,7E,11Z,14Z)-OH(9)/22:5(4Z,7Z,10Z,13Z,16Z)); PA(20:4(5Z,7E,11Z,14Z)-OH(9)/22:5(7Z,10Z,13Z,16Z,19Z)); PA(20:4(5Z,7E,11Z,14Z)-OH(9)/22:6(4Z,7Z,10Z,13Z,16Z,19Z)); PA(20:4(5Z,7E,11Z,14Z)-OH(9)/24:0); PA(20:4(5Z,7E,11Z,14Z)-OH(9)/24:1(15Z)); PA(20:4(5Z,7E,11Z,14Z)-OH(9)/2:0); PA(20:4(5Z,7E,11Z,14Z)-OH(9)/8:0); PA(20:4(5Z,7E,11Z,14Z)-OH(9)/a-13:0); PA(20:4(5Z,7E,11Z,14Z)-OH(9)/a-15:0); PA(20:4(5Z,7E,11Z,14Z)-OH(9)/a-17:0); PA(20:4(5Z,7E,11Z,14Z)-OH(9)/a-21:0); PA(20:4(5Z,7E,11Z,14Z)-OH(9)/a-25:0); PA(20:4(5Z,7E,11Z,14Z)-OH(9)/i-12:0); PA(20:4(5Z,7E,11Z,14Z)-OH(9)/i-13:0); PA(20:4(5Z,7E,11Z,14Z)-OH(9)/i-14:0); PA(20:4(5Z,7E,11Z,14Z)-OH(9)/i-15:0); PA(20:4(5Z,7E,11Z,14Z)-OH(9)/i-16:0); PA(20:4(5Z,7E,11Z,14Z)-OH(9)/i-17:0); PA(20:4(5Z,7E,11Z,14Z)-OH(9)/i-18:0); PA(20:4(5Z,7E,11Z,14Z)-OH(9)/i-19:0); PA(20:4(5Z,7E,11Z,14Z)-OH(9)/i-20:0); PA(20:4(5Z,7E,11Z,14Z)-OH(9)/i-21:0); PA(20:4(5Z,7E,11Z,14Z)-OH(9)/i-22:0); PA(20:4(5Z,7E,11Z,14Z)-OH(9)/i-24:0); PA(20:4(5Z,7E,11Z,14Z)-OH(9)/P-16:0); PA(20:4(5Z,8Z,10E,14Z)-OH(12S)/10:0); PA(20:4(5Z,8Z,10E,14Z)-OH(12S)/12:0); PA(20:4(5Z,8Z,10E,14Z)-OH(12S)/13:0); PA(20:4(5Z,8Z,10E,14Z)-OH(12S)/14:0); PA(20:4(5Z,8Z,10E,14Z)-OH(12S)/14:1(9Z)); PA(20:4(5Z,8Z,10E,14Z)-OH(12S)/15:0); PA(20:4(5Z,8Z,10E,14Z)-OH(12S)/16:0); PA(20:4(5Z,8Z,10E,14Z)-OH(12S)/16:1(9Z)); PA(20:4(5Z,8Z,10E,14Z)-OH(12S)/17:0); PA(20:4(5Z,8Z,10E,14Z)-OH(12S)/18:0); PA(20:4(5Z,8Z,10E,14Z)-OH(12S)/18:1(11Z)); PA(20:4(5Z,8Z,10E,14Z)-OH(12S)/18:1(9Z)); PA(20:4(5Z,8Z,10E,14Z)-OH(12S)/18:2(9Z,11Z)); PA(20:4(5Z,8Z,10E,14Z)-OH(12S)/18:2(9Z,12Z)); PA(20:4(5Z,8Z,10E,14Z)-OH(12S)/18:3(6Z,9Z,12Z)); PA(20:4(5Z,8Z,10E,14Z)-OH(12S)/18:3(9Z,12Z,15Z)); PA(20:4(5Z,8Z,10E,14Z)-OH(12S)/18:4(6Z,9Z,12Z,15Z)); PA(20:4(5Z,8Z,10E,14Z)-OH(12S)/19:0); PA(20:4(5Z,8Z,10E,14Z)-OH(12S)/19:2(10Z,13Z)); PA(20:4(5Z,8Z,10E,14Z)-OH(12S)/20:0); PA(20:4(5Z,8Z,10E,14Z)-OH(12S)/20:1(11Z)); PA(20:4(5Z,8Z,10E,14Z)-OH(12S)/20:2(11Z,14Z)); PA(20:4(5Z,8Z,10E,14Z)-OH(12S)/20:3(5Z,8Z,11Z)); PA(20:4(5Z,8Z,10E,14Z)-OH(12S)/20:3(8Z,11Z,14Z)); PA(20:4(5Z,8Z,10E,14Z)-OH(12S)/20:4(5Z,8Z,11Z,14Z)); PA(20:4(5Z,8Z,10E,14Z)-OH(12S)/20:4(8Z,11Z,14Z,17Z)); PA(20:4(5Z,8Z,10E,14Z)-OH(12S)/20:5(5Z,8Z,11Z,14Z,17Z)); PA(20:4(5Z,8Z,10E,14Z)-OH(12S)/21:0); PA(20:4(5Z,8Z,10E,14Z)-OH(12S)/22:0); PA(20:4(5Z,8Z,10E,14Z)-OH(12S)/22:1(13Z)); PA(20:4(5Z,8Z,10E,14Z)-OH(12S)/22:2(13Z,16Z)); PA(20:4(5Z,8Z,10E,14Z)-OH(12S)/22:4(7Z,10Z,13Z,16Z)); PA(20:4(5Z,8Z,10E,14Z)-OH(12S)/22:5(4Z,7Z,10Z,13Z,16Z)); PA(20:4(5Z,8Z,10E,14Z)-OH(12S)/22:5(7Z,10Z,13Z,16Z,19Z)); PA(20:4(5Z,8Z,10E,14Z)-OH(12S)/22:6(4Z,7Z,10Z,13Z,16Z,19Z)); PA(20:4(5Z,8Z,10E,14Z)-OH(12S)/24:0); PA(20:4(5Z,8Z,10E,14Z)-OH(12S)/24:1(15Z)); PA(20:4(5Z,8Z,10E,14Z)-OH(12S)/2:0); PA(20:4(5Z,8Z,10E,14Z)-OH(12S)/8:0); PA(20:4(5Z,8Z,10E,14Z)-OH(12S)/a-13:0); PA(20:4(5Z,8Z,10E,14Z)-OH(12S)/a-15:0); PA(20:4(5Z,8Z,10E,14Z)-OH(12S)/a-17:0); PA(20:4(5Z,8Z,10E,14Z)-OH(12S)/a-21:0); PA(20:4(5Z,8Z,10E,14Z)-OH(12S)/a-25:0); PA(20:4(5Z,8Z,10E,14Z)-OH(12S)/i-12:0); PA(20:4(5Z,8Z,10E,14Z)-OH(12S)/i-13:0); PA(20:4(5Z,8Z,10E,14Z)-OH(12S)/i-14:0); PA(20:4(5Z,8Z,10E,14Z)-OH(12S)/i-15:0); PA(20:4(5Z,8Z,10E,14Z)-OH(12S)/i-16:0); PA(20:4(5Z,8Z,10E,14Z)-OH(12S)/i-17:0); PA(20:4(5Z,8Z,10E,14Z)-OH(12S)/i-18:0); PA(20:4(5Z,8Z,10E,14Z)-OH(12S)/i-19:0); PA(20:4(5Z,8Z,10E,14Z)-OH(12S)/i-20:0); PA(20:4(5Z,8Z,10E,14Z)-OH(12S)/i-21:0); PA(20:4(5Z,8Z,10E,14Z)-OH(12S)/i-22:0); PA(20:4(5Z,8Z,10E,14Z)-OH(12S)/i-24:0); PA(20:4(5Z,8Z,10E,14Z)-OH(12S)/P-16:0); PA(20:4(5Z,8Z,11Z,13E)+=O(15)/10:0); PA(20:4(5Z,8Z,11Z,13E)+=O(15)/12:0); PA(20:4(5Z,8Z,11Z,13E)+=O(15)/13:0); PA(20:4(5Z,8Z,11Z,13E)+=O(15)/14:0); PA(20:4(5Z,8Z,11Z,13E)+=O(15)/14:1(9Z)); PA(20:4(5Z,8Z,11Z,13E)+=O(15)/15:0); PA(20:4(5Z,8Z,11Z,13E)+=O(15)/16:0); PA(20:4(5Z,8Z,11Z,13E)+=O(15)/16:1(9Z)); PA(20:4(5Z,8Z,11Z,13E)+=O(15)/17:0); PA(20:4(5Z,8Z,11Z,13E)+=O(15)/18:0); PA(20:4(5Z,8Z,11Z,13E)+=O(15)/18:1(11Z)); PA(20:4(5Z,8Z,11Z,13E)+=O(15)/18:1(9Z)); PA(20:4(5Z,8Z,11Z,13E)+=O(15)/18:2(9Z,11Z)); PA(20:4(5Z,8Z,11Z,13E)+=O(15)/18:2(9Z,12Z)); PA(20:4(5Z,8Z,11Z,13E)+=O(15)/18:3(6Z,9Z,12Z)); PA(20:4(5Z,8Z,11Z,13E)+=O(15)/18:3(9Z,12Z,15Z)); PA(20:4(5Z,8Z,11Z,13E)+=O(15)/18:4(6Z,9Z,12Z,15Z)); PA(20:4(5Z,8Z,11Z,13E)+=O(15)/19:0); PA(20:4(5Z,8Z,11Z,13E)+=O(15)/19:2(10Z,13Z)); PA(20:4(5Z,8Z,11Z,13E)+=O(15)/20:0); PA(20:4(5Z,8Z,11Z,13E)+=O(15)/20:1(11Z)); PA(20:4(5Z,8Z,11Z,13E)+=O(15)/20:2(11Z,14Z)); PA(20:4(5Z,8Z,11Z,13E)+=O(15)/20:3(5Z,8Z,11Z)); PA(20:4(5Z,8Z,11Z,13E)+=O(15)/20:3(8Z,11Z,14Z)); PA(20:4(5Z,8Z,11Z,13E)+=O(15)/20:4(5Z,8Z,11Z,14Z)); PA(20:4(5Z,8Z,11Z,13E)+=O(15)/20:4(8Z,11Z,14Z,17Z)); PA(20:4(5Z,8Z,11Z,13E)+=O(15)/20:5(5Z,8Z,11Z,14Z,17Z)); PA(20:4(5Z,8Z,11Z,13E)+=O(15)/21:0); PA(20:4(5Z,8Z,11Z,13E)+=O(15)/22:0); PA(20:4(5Z,8Z,11Z,13E)+=O(15)/22:1(13Z)); PA(20:4(5Z,8Z,11Z,13E)+=O(15)/22:2(13Z,16Z)); PA(20:4(5Z,8Z,11Z,13E)+=O(15)/22:4(7Z,10Z,13Z,16Z)); PA(20:4(5Z,8Z,11Z,13E)+=O(15)/22:5(4Z,7Z,10Z,13Z,16Z)); PA(20:4(5Z,8Z,11Z,13E)+=O(15)/22:5(7Z,10Z,13Z,16Z,19Z)); PA(20:4(5Z,8Z,11Z,13E)+=O(15)/22:6(4Z,7Z,10Z,13Z,16Z,19Z)); PA(20:4(5Z,8Z,11Z,13E)+=O(15)/24:0); PA(20:4(5Z,8Z,11Z,13E)+=O(15)/24:1(15Z)); PA(20:4(5Z,8Z,11Z,13E)+=O(15)/2:0); PA(20:4(5Z,8Z,11Z,13E)+=O(15)/8:0); PA(20:4(5Z,8Z,11Z,13E)+=O(15)/a-13:0); PA(20:4(5Z,8Z,11Z,13E)+=O(15)/a-15:0); PA(20:4(5Z,8Z,11Z,13E)+=O(15)/a-17:0); PA(20:4(5Z,8Z,11Z,13E)+=O(15)/a-21:0); PA(20:4(5Z,8Z,11Z,13E)+=O(15)/a-25:0); PA(20:4(5Z,8Z,11Z,13E)+=O(15)/i-12:0); PA(20:4(5Z,8Z,11Z,13E)+=O(15)/i-13:0); PA(20:4(5Z,8Z,11Z,13E)+=O(15)/i-14:0); PA(20:4(5Z,8Z,11Z,13E)+=O(15)/i-15:0); PA(20:4(5Z,8Z,11Z,13E)+=O(15)/i-16:0); PA(20:4(5Z,8Z,11Z,13E)+=O(15)/i-17:0); PA(20:4(5Z,8Z,11Z,13E)+=O(15)/i-18:0); PA(20:4(5Z,8Z,11Z,13E)+=O(15)/i-19:0); PA(20:4(5Z,8Z,11Z,13E)+=O(15)/i-20:0); PA(20:4(5Z,8Z,11Z,13E)+=O(15)/i-21:0); PA(20:4(5Z,8Z,11Z,13E)+=O(15)/i-22:0); PA(20:4(5Z,8Z,11Z,13E)+=O(15)/i-24:0); PA(20:4(5Z,8Z,11Z,13E)+=O(15)/P-16:0); PA(20:4(5Z,8Z,11Z,13E)-OH(15S)/10:0); PA(20:4(5Z,8Z,11Z,13E)-OH(15S)/12:0); PA(20:4(5Z,8Z,11Z,13E)-OH(15S)/13:0); PA(20:4(5Z,8Z,11Z,13E)-OH(15S)/14:0); PA(20:4(5Z,8Z,11Z,13E)-OH(15S)/14:1(9Z)); PA(20:4(5Z,8Z,11Z,13E)-OH(15S)/15:0); PA(20:4(5Z,8Z,11Z,13E)-OH(15S)/16:0); PA(20:4(5Z,8Z,11Z,13E)-OH(15S)/16:1(9Z)); PA(20:4(5Z,8Z,11Z,13E)-OH(15S)/17:0); PA(20:4(5Z,8Z,11Z,13E)-OH(15S)/18:0); PA(20:4(5Z,8Z,11Z,13E)-OH(15S)/18:1(11Z)); PA(20:4(5Z,8Z,11Z,13E)-OH(15S)/18:1(9Z)); PA(20:4(5Z,8Z,11Z,13E)-OH(15S)/18:2(9Z,11Z)); PA(20:4(5Z,8Z,11Z,13E)-OH(15S)/18:2(9Z,12Z)); PA(20:4(5Z,8Z,11Z,13E)-OH(15S)/18:3(6Z,9Z,12Z)); PA(20:4(5Z,8Z,11Z,13E)-OH(15S)/18:3(9Z,12Z,15Z)); PA(20:4(5Z,8Z,11Z,13E)-OH(15S)/18:4(6Z,9Z,12Z,15Z)); PA(20:4(5Z,8Z,11Z,13E)-OH(15S)/19:0); PA(20:4(5Z,8Z,11Z,13E)-OH(15S)/19:2(10Z,13Z)); PA(20:4(5Z,8Z,11Z,13E)-OH(15S)/20:0); PA(20:4(5Z,8Z,11Z,13E)-OH(15S)/20:1(11Z)); PA(20:4(5Z,8Z,11Z,13E)-OH(15S)/20:2(11Z,14Z)); PA(20:4(5Z,8Z,11Z,13E)-OH(15S)/20:3(5Z,8Z,11Z)); PA(20:4(5Z,8Z,11Z,13E)-OH(15S)/20:3(8Z,11Z,14Z)); PA(20:4(5Z,8Z,11Z,13E)-OH(15S)/20:4(5Z,8Z,11Z,14Z)); PA(20:4(5Z,8Z,11Z,13E)-OH(15S)/20:4(8Z,11Z,14Z,17Z)); PA(20:4(5Z,8Z,11Z,13E)-OH(15S)/20:5(5Z,8Z,11Z,14Z,17Z)); PA(20:4(5Z,8Z,11Z,13E)-OH(15S)/21:0); PA(20:4(5Z,8Z,11Z,13E)-OH(15S)/22:0); PA(20:4(5Z,8Z,11Z,13E)-OH(15S)/22:1(13Z)); PA(20:4(5Z,8Z,11Z,13E)-OH(15S)/22:2(13Z,16Z)); PA(20:4(5Z,8Z,11Z,13E)-OH(15S)/22:4(7Z,10Z,13Z,16Z)); PA(20:4(5Z,8Z,11Z,13E)-OH(15S)/22:5(4Z,7Z,10Z,13Z,16Z)); PA(20:4(5Z,8Z,11Z,13E)-OH(15S)/22:5(7Z,10Z,13Z,16Z,19Z)); PA(20:4(5Z,8Z,11Z,13E)-OH(15S)/22:6(4Z,7Z,10Z,13Z,16Z,19Z)); PA(20:4(5Z,8Z,11Z,13E)-OH(15S)/24:0); PA(20:4(5Z,8Z,11Z,13E)-OH(15S)/24:1(15Z)); PA(20:4(5Z,8Z,11Z,13E)-OH(15S)/2:0); PA(20:4(5Z,8Z,11Z,13E)-OH(15S)/8:0); PA(20:4(5Z,8Z,11Z,13E)-OH(15S)/a-13:0); PA(20:4(5Z,8Z,11Z,13E)-OH(15S)/a-15:0); PA(20:4(5Z,8Z,11Z,13E)-OH(15S)/a-17:0); PA(20:4(5Z,8Z,11Z,13E)-OH(15S)/a-21:0); PA(20:4(5Z,8Z,11Z,13E)-OH(15S)/a-25:0); PA(20:4(5Z,8Z,11Z,13E)-OH(15S)/i-12:0); PA(20:4(5Z,8Z,11Z,13E)-OH(15S)/i-13:0); PA(20:4(5Z,8Z,11Z,13E)-OH(15S)/i-14:0); PA(20:4(5Z,8Z,11Z,13E)-OH(15S)/i-15:0); PA(20:4(5Z,8Z,11Z,13E)-OH(15S)/i-16:0); PA(20:4(5Z,8Z,11Z,13E)-OH(15S)/i-17:0); PA(20:4(5Z,8Z,11Z,13E)-OH(15S)/i-18:0); PA(20:4(5Z,8Z,11Z,13E)-OH(15S)/i-19:0); PA(20:4(5Z,8Z,11Z,13E)-OH(15S)/i-20:0); PA(20:4(5Z,8Z,11Z,13E)-OH(15S)/i-21:0); PA(20:4(5Z,8Z,11Z,13E)-OH(15S)/i-22:0); PA(20:4(5Z,8Z,11Z,13E)-OH(15S)/i-24:0); PA(20:4(5Z,8Z,11Z,13E)-OH(15S)/P-16:0); PA(20:4(5Z,8Z,11Z,14Z)-OH(16R)/10:0); PA(20:4(5Z,8Z,11Z,14Z)-OH(16R)/12:0); PA(20:4(5Z,8Z,11Z,14Z)-OH(16R)/13:0); PA(20:4(5Z,8Z,11Z,14Z)-OH(16R)/14:0); PA(20:4(5Z,8Z,11Z,14Z)-OH(16R)/14:1(9Z)); PA(20:4(5Z,8Z,11Z,14Z)-OH(16R)/15:0); PA(20:4(5Z,8Z,11Z,14Z)-OH(16R)/16:0); PA(20:4(5Z,8Z,11Z,14Z)-OH(16R)/16:1(9Z)); PA(20:4(5Z,8Z,11Z,14Z)-OH(16R)/17:0); PA(20:4(5Z,8Z,11Z,14Z)-OH(16R)/18:0); PA(20:4(5Z,8Z,11Z,14Z)-OH(16R)/18:1(11Z)); PA(20:4(5Z,8Z,11Z,14Z)-OH(16R)/18:1(9Z)); PA(20:4(5Z,8Z,11Z,14Z)-OH(16R)/18:2(9Z,11Z)); PA(20:4(5Z,8Z,11Z,14Z)-OH(16R)/18:2(9Z,12Z)); PA(20:4(5Z,8Z,11Z,14Z)-OH(16R)/18:3(6Z,9Z,12Z)); PA(20:4(5Z,8Z,11Z,14Z)-OH(16R)/18:3(9Z,12Z,15Z)); PA(20:4(5Z,8Z,11Z,14Z)-OH(16R)/18:4(6Z,9Z,12Z,15Z)); PA(20:4(5Z,8Z,11Z,14Z)-OH(16R)/19:0); PA(20:4(5Z,8Z,11Z,14Z)-OH(16R)/19:2(10Z,13Z)); PA(20:4(5Z,8Z,11Z,14Z)-OH(16R)/20:0); PA(20:4(5Z,8Z,11Z,14Z)-OH(16R)/20:1(11Z)); PA(20:4(5Z,8Z,11Z,14Z)-OH(16R)/20:2(11Z,14Z)); PA(20:4(5Z,8Z,11Z,14Z)-OH(16R)/20:3(5Z,8Z,11Z)); PA(20:4(5Z,8Z,11Z,14Z)-OH(16R)/20:3(8Z,11Z,14Z)); PA(20:4(5Z,8Z,11Z,14Z)-OH(16R)/20:4(5Z,8Z,11Z,14Z)); PA(20:4(5Z,8Z,11Z,14Z)-OH(16R)/20:4(8Z,11Z,14Z,17Z)); PA(20:4(5Z,8Z,11Z,14Z)-OH(16R)/20:5(5Z,8Z,11Z,14Z,17Z)); PA(20:4(5Z,8Z,11Z,14Z)-OH(16R)/21:0); PA(20:4(5Z,8Z,11Z,14Z)-OH(16R)/22:0); PA(20:4(5Z,8Z,11Z,14Z)-OH(16R)/22:1(13Z)); PA(20:4(5Z,8Z,11Z,14Z)-OH(16R)/22:2(13Z,16Z)); PA(20:4(5Z,8Z,11Z,14Z)-OH(16R)/22:4(7Z,10Z,13Z,16Z)); PA(20:4(5Z,8Z,11Z,14Z)-OH(16R)/22:5(4Z,7Z,10Z,13Z,16Z)); PA(20:4(5Z,8Z,11Z,14Z)-OH(16R)/22:5(7Z,10Z,13Z,16Z,19Z)); PA(20:4(5Z,8Z,11Z,14Z)-OH(16R)/22:6(4Z,7Z,10Z,13Z,16Z,19Z)); PA(20:4(5Z,8Z,11Z,14Z)-OH(16R)/24:0); PA(20:4(5Z,8Z,11Z,14Z)-OH(16R)/24:1(15Z)); PA(20:4(5Z,8Z,11Z,14Z)-OH(16R)/2:0); PA(20:4(5Z,8Z,11Z,14Z)-OH(16R)/8:0); PA(20:4(5Z,8Z,11Z,14Z)-OH(16R)/a-13:0); PA(20:4(5Z,8Z,11Z,14Z)-OH(16R)/a-15:0); PA(20:4(5Z,8Z,11Z,14Z)-OH(16R)/a-17:0); PA(20:4(5Z,8Z,11Z,14Z)-OH(16R)/a-21:0); PA(20:4(5Z,8Z,11Z,14Z)-OH(16R)/a-25:0); PA(20:4(5Z,8Z,11Z,14Z)-OH(16R)/i-12:0); PA(20:4(5Z,8Z,11Z,14Z)-OH(16R)/i-13:0); PA(20:4(5Z,8Z,11Z,14Z)-OH(16R)/i-14:0); PA(20:4(5Z,8Z,11Z,14Z)-OH(16R)/i-15:0); PA(20:4(5Z,8Z,11Z,14Z)-OH(16R)/i-16:0); PA(20:4(5Z,8Z,11Z,14Z)-OH(16R)/i-17:0); PA(20:4(5Z,8Z,11Z,14Z)-OH(16R)/i-18:0); PA(20:4(5Z,8Z,11Z,14Z)-OH(16R)/i-19:0); PA(20:4(5Z,8Z,11Z,14Z)-OH(16R)/i-20:0); PA(20:4(5Z,8Z,11Z,14Z)-OH(16R)/i-21:0); PA(20:4(5Z,8Z,11Z,14Z)-OH(16R)/i-22:0); PA(20:4(5Z,8Z,11Z,14Z)-OH(16R)/i-24:0); PA(20:4(5Z,8Z,11Z,14Z)-OH(16R)/P-16:0); PA(20:4(5Z,8Z,11Z,14Z)-OH(17)/10:0); PA(20:4(5Z,8Z,11Z,14Z)-OH(17)/12:0); PA(20:4(5Z,8Z,11Z,14Z)-OH(17)/13:0); PA(20:4(5Z,8Z,11Z,14Z)-OH(17)/14:0); PA(20:4(5Z,8Z,11Z,14Z)-OH(17)/14:1(9Z)); PA(20:4(5Z,8Z,11Z,14Z)-OH(17)/15:0); PA(20:4(5Z,8Z,11Z,14Z)-OH(17)/16:0); PA(20:4(5Z,8Z,11Z,14Z)-OH(17)/16:1(9Z)); PA(20:4(5Z,8Z,11Z,14Z)-OH(17)/17:0); PA(20:4(5Z,8Z,11Z,14Z)-OH(17)/18:0); PA(20:4(5Z,8Z,11Z,14Z)-OH(17)/18:1(11Z)); PA(20:4(5Z,8Z,11Z,14Z)-OH(17)/18:1(9Z)); PA(20:4(5Z,8Z,11Z,14Z)-OH(17)/18:2(9Z,11Z)); PA(20:4(5Z,8Z,11Z,14Z)-OH(17)/18:2(9Z,12Z)); PA(20:4(5Z,8Z,11Z,14Z)-OH(17)/18:3(6Z,9Z,12Z)); PA(20:4(5Z,8Z,11Z,14Z)-OH(17)/18:3(9Z,12Z,15Z)); PA(20:4(5Z,8Z,11Z,14Z)-OH(17)/18:4(6Z,9Z,12Z,15Z)); PA(20:4(5Z,8Z,11Z,14Z)-OH(17)/19:0); PA(20:4(5Z,8Z,11Z,14Z)-OH(17)/19:2(10Z,13Z)); PA(20:4(5Z,8Z,11Z,14Z)-OH(17)/20:0); PA(20:4(5Z,8Z,11Z,14Z)-OH(17)/20:1(11Z)); PA(20:4(5Z,8Z,11Z,14Z)-OH(17)/20:2(11Z,14Z)); PA(20:4(5Z,8Z,11Z,14Z)-OH(17)/20:3(5Z,8Z,11Z)); PA(20:4(5Z,8Z,11Z,14Z)-OH(17)/20:3(8Z,11Z,14Z)); PA(20:4(5Z,8Z,11Z,14Z)-OH(17)/20:4(5Z,8Z,11Z,14Z)); PA(20:4(5Z,8Z,11Z,14Z)-OH(17)/20:4(8Z,11Z,14Z,17Z)); PA(20:4(5Z,8Z,11Z,14Z)-OH(17)/20:5(5Z,8Z,11Z,14Z,17Z)); PA(20:4(5Z,8Z,11Z,14Z)-OH(17)/21:0); PA(20:4(5Z,8Z,11Z,14Z)-OH(17)/22:0); PA(20:4(5Z,8Z,11Z,14Z)-OH(17)/22:1(13Z)); PA(20:4(5Z,8Z,11Z,14Z)-OH(17)/22:2(13Z,16Z)); PA(20:4(5Z,8Z,11Z,14Z)-OH(17)/22:4(7Z,10Z,13Z,16Z)); PA(20:4(5Z,8Z,11Z,14Z)-OH(17)/22:5(4Z,7Z,10Z,13Z,16Z)); PA(20:4(5Z,8Z,11Z,14Z)-OH(17)/22:5(7Z,10Z,13Z,16Z,19Z)); PA(20:4(5Z,8Z,11Z,14Z)-OH(17)/22:6(4Z,7Z,10Z,13Z,16Z,19Z)); PA(20:4(5Z,8Z,11Z,14Z)-OH(17)/24:0); PA(20:4(5Z,8Z,11Z,14Z)-OH(17)/24:1(15Z)); PA(20:4(5Z,8Z,11Z,14Z)-OH(17)/2:0); PA(20:4(5Z,8Z,11Z,14Z)-OH(17)/8:0); PA(20:4(5Z,8Z,11Z,14Z)-OH(17)/a-13:0); PA(20:4(5Z,8Z,11Z,14Z)-OH(17)/a-15:0); PA(20:4(5Z,8Z,11Z,14Z)-OH(17)/a-17:0); PA(20:4(5Z,8Z,11Z,14Z)-OH(17)/a-21:0); PA(20:4(5Z,8Z,11Z,14Z)-OH(17)/a-25:0); PA(20:4(5Z,8Z,11Z,14Z)-OH(17)/i-12:0); PA(20:4(5Z,8Z,11Z,14Z)-OH(17)/i-13:0); PA(20:4(5Z,8Z,11Z,14Z)-OH(17)/i-14:0); PA(20:4(5Z,8Z,11Z,14Z)-OH(17)/i-15:0); PA(20:4(5Z,8Z,11Z,14Z)-OH(17)/i-16:0); PA(20:4(5Z,8Z,11Z,14Z)-OH(17)/i-17:0); PA(20:4(5Z,8Z,11Z,14Z)-OH(17)/i-18:0); PA(20:4(5Z,8Z,11Z,14Z)-OH(17)/i-19:0); PA(20:4(5Z,8Z,11Z,14Z)-OH(17)/i-20:0); PA(20:4(5Z,8Z,11Z,14Z)-OH(17)/i-21:0); PA(20:4(5Z,8Z,11Z,14Z)-OH(17)/i-22:0); PA(20:4(5Z,8Z,11Z,14Z)-OH(17)/i-24:0); PA(20:4(5Z,8Z,11Z,14Z)-OH(17)/P-16:0); PA(20:4(5Z,8Z,11Z,14Z)-OH(18R)/10:0); PA(20:4(5Z,8Z,11Z,14Z)-OH(18R)/12:0); PA(20:4(5Z,8Z,11Z,14Z)-OH(18R)/13:0); PA(20:4(5Z,8Z,11Z,14Z)-OH(18R)/14:0); PA(20:4(5Z,8Z,11Z,14Z)-OH(18R)/14:1(9Z)); PA(20:4(5Z,8Z,11Z,14Z)-OH(18R)/15:0); PA(20:4(5Z,8Z,11Z,14Z)-OH(18R)/16:0); PA(20:4(5Z,8Z,11Z,14Z)-OH(18R)/16:1(9Z)); PA(20:4(5Z,8Z,11Z,14Z)-OH(18R)/17:0); PA(20:4(5Z,8Z,11Z,14Z)-OH(18R)/18:0); PA(20:4(5Z,8Z,11Z,14Z)-OH(18R)/18:1(11Z)); PA(20:4(5Z,8Z,11Z,14Z)-OH(18R)/18:1(9Z)); PA(20:4(5Z,8Z,11Z,14Z)-OH(18R)/18:2(9Z,11Z)); PA(20:4(5Z,8Z,11Z,14Z)-OH(18R)/18:2(9Z,12Z)); PA(20:4(5Z,8Z,11Z,14Z)-OH(18R)/18:3(6Z,9Z,12Z)); PA(20:4(5Z,8Z,11Z,14Z)-OH(18R)/18:3(9Z,12Z,15Z)); PA(20:4(5Z,8Z,11Z,14Z)-OH(18R)/18:4(6Z,9Z,12Z,15Z)); PA(20:4(5Z,8Z,11Z,14Z)-OH(18R)/19:0); PA(20:4(5Z,8Z,11Z,14Z)-OH(18R)/19:2(10Z,13Z)); PA(20:4(5Z,8Z,11Z,14Z)-OH(18R)/20:0); PA(20:4(5Z,8Z,11Z,14Z)-OH(18R)/20:1(11Z)); PA(20:4(5Z,8Z,11Z,14Z)-OH(18R)/20:2(11Z,14Z)); PA(20:4(5Z,8Z,11Z,14Z)-OH(18R)/20:3(5Z,8Z,11Z)); PA(20:4(5Z,8Z,11Z,14Z)-OH(18R)/20:3(8Z,11Z,14Z)); PA(20:4(5Z,8Z,11Z,14Z)-OH(18R)/20:4(5Z,8Z,11Z,14Z)); PA(20:4(5Z,8Z,11Z,14Z)-OH(18R)/20:4(8Z,11Z,14Z,17Z)); PA(20:4(5Z,8Z,11Z,14Z)-OH(18R)/20:5(5Z,8Z,11Z,14Z,17Z)); PA(20:4(5Z,8Z,11Z,14Z)-OH(18R)/21:0); PA(20:4(5Z,8Z,11Z,14Z)-OH(18R)/22:0); PA(20:4(5Z,8Z,11Z,14Z)-OH(18R)/22:1(13Z)); PA(20:4(5Z,8Z,11Z,14Z)-OH(18R)/22:2(13Z,16Z)); PA(20:4(5Z,8Z,11Z,14Z)-OH(18R)/22:4(7Z,10Z,13Z,16Z)); PA(20:4(5Z,8Z,11Z,14Z)-OH(18R)/22:5(4Z,7Z,10Z,13Z,16Z)); PA(20:4(5Z,8Z,11Z,14Z)-OH(18R)/22:5(7Z,10Z,13Z,16Z,19Z)); PA(20:4(5Z,8Z,11Z,14Z)-OH(18R)/22:6(4Z,7Z,10Z,13Z,16Z,19Z)); PA(20:4(5Z,8Z,11Z,14Z)-OH(18R)/24:0); PA(20:4(5Z,8Z,11Z,14Z)-OH(18R)/24:1(15Z)); PA(20:4(5Z,8Z,11Z,14Z)-OH(18R)/2:0); PA(20:4(5Z,8Z,11Z,14Z)-OH(18R)/8:0); PA(20:4(5Z,8Z,11Z,14Z)-OH(18R)/a-13:0); PA(20:4(5Z,8Z,11Z,14Z)-OH(18R)/a-15:0); PA(20:4(5Z,8Z,11Z,14Z)-OH(18R)/a-17:0); PA(20:4(5Z,8Z,11Z,14Z)-OH(18R)/a-21:0); PA(20:4(5Z,8Z,11Z,14Z)-OH(18R)/a-25:0); PA(20:4(5Z,8Z,11Z,14Z)-OH(18R)/i-12:0); PA(20:4(5Z,8Z,11Z,14Z)-OH(18R)/i-13:0); PA(20:4(5Z,8Z,11Z,14Z)-OH(18R)/i-14:0); PA(20:4(5Z,8Z,11Z,14Z)-OH(18R)/i-15:0); PA(20:4(5Z,8Z,11Z,14Z)-OH(18R)/i-16:0); PA(20:4(5Z,8Z,11Z,14Z)-OH(18R)/i-17:0); PA(20:4(5Z,8Z,11Z,14Z)-OH(18R)/i-18:0); PA(20:4(5Z,8Z,11Z,14Z)-OH(18R)/i-19:0); PA(20:4(5Z,8Z,11Z,14Z)-OH(18R)/i-20:0); PA(20:4(5Z,8Z,11Z,14Z)-OH(18R)/i-21:0); PA(20:4(5Z,8Z,11Z,14Z)-OH(18R)/i-22:0); PA(20:4(5Z,8Z,11Z,14Z)-OH(18R)/i-24:0); PA(20:4(5Z,8Z,11Z,14Z)-OH(18R)/P-16:0); PA(20:4(5Z,8Z,11Z,14Z)-OH(19S)/10:0); PA(20:4(5Z,8Z,11Z,14Z)-OH(19S)/12:0); PA(20:4(5Z,8Z,11Z,14Z)-OH(19S)/13:0); PA(20:4(5Z,8Z,11Z,14Z)-OH(19S)/14:0); PA(20:4(5Z,8Z,11Z,14Z)-OH(19S)/14:1(9Z)); PA(20:4(5Z,8Z,11Z,14Z)-OH(19S)/15:0); PA(20:4(5Z,8Z,11Z,14Z)-OH(19S)/16:0); PA(20:4(5Z,8Z,11Z,14Z)-OH(19S)/16:1(9Z)); PA(20:4(5Z,8Z,11Z,14Z)-OH(19S)/17:0); PA(20:4(5Z,8Z,11Z,14Z)-OH(19S)/18:0); PA(20:4(5Z,8Z,11Z,14Z)-OH(19S)/18:1(11Z)); PA(20:4(5Z,8Z,11Z,14Z)-OH(19S)/18:1(9Z)); PA(20:4(5Z,8Z,11Z,14Z)-OH(19S)/18:2(9Z,11Z)); PA(20:4(5Z,8Z,11Z,14Z)-OH(19S)/18:2(9Z,12Z)); PA(20:4(5Z,8Z,11Z,14Z)-OH(19S)/18:3(6Z,9Z,12Z)); PA(20:4(5Z,8Z,11Z,14Z)-OH(19S)/18:3(9Z,12Z,15Z)); PA(20:4(5Z,8Z,11Z,14Z)-OH(19S)/18:4(6Z,9Z,12Z,15Z)); PA(20:4(5Z,8Z,11Z,14Z)-OH(19S)/19:0); PA(20:4(5Z,8Z,11Z,14Z)-OH(19S)/19:2(10Z,13Z)); PA(20:4(5Z,8Z,11Z,14Z)-OH(19S)/20:0); PA(20:4(5Z,8Z,11Z,14Z)-OH(19S)/20:1(11Z)); PA(20:4(5Z,8Z,11Z,14Z)-OH(19S)/20:2(11Z,14Z)); PA(20:4(5Z,8Z,11Z,14Z)-OH(19S)/20:3(5Z,8Z,11Z)); PA(20:4(5Z,8Z,11Z,14Z)-OH(19S)/20:3(8Z,11Z,14Z)); PA(20:4(5Z,8Z,11Z,14Z)-OH(19S)/20:4(5Z,8Z,11Z,14Z)); PA(20:4(5Z,8Z,11Z,14Z)-OH(19S)/20:4(8Z,11Z,14Z,17Z)); PA(20:4(5Z,8Z,11Z,14Z)-OH(19S)/20:5(5Z,8Z,11Z,14Z,17Z)); PA(20:4(5Z,8Z,11Z,14Z)-OH(19S)/21:0); PA(20:4(5Z,8Z,11Z,14Z)-OH(19S)/22:0); PA(20:4(5Z,8Z,11Z,14Z)-OH(19S)/22:1(13Z)); PA(20:4(5Z,8Z,11Z,14Z)-OH(19S)/22:2(13Z,16Z)); PA(20:4(5Z,8Z,11Z,14Z)-OH(19S)/22:4(7Z,10Z,13Z,16Z)); PA(20:4(5Z,8Z,11Z,14Z)-OH(19S)/22:5(4Z,7Z,10Z,13Z,16Z)); PA(20:4(5Z,8Z,11Z,14Z)-OH(19S)/22:5(7Z,10Z,13Z,16Z,19Z)); PA(20:4(5Z,8Z,11Z,14Z)-OH(19S)/22:6(4Z,7Z,10Z,13Z,16Z,19Z)); PA(20:4(5Z,8Z,11Z,14Z)-OH(19S)/24:0); PA(20:4(5Z,8Z,11Z,14Z)-OH(19S)/24:1(15Z)); PA(20:4(5Z,8Z,11Z,14Z)-OH(19S)/2:0); PA(20:4(5Z,8Z,11Z,14Z)-OH(19S)/8:0); PA(20:4(5Z,8Z,11Z,14Z)-OH(19S)/a-13:0); PA(20:4(5Z,8Z,11Z,14Z)-OH(19S)/a-15:0); PA(20:4(5Z,8Z,11Z,14Z)-OH(19S)/a-17:0); PA(20:4(5Z,8Z,11Z,14Z)-OH(19S)/a-21:0); PA(20:4(5Z,8Z,11Z,14Z)-OH(19S)/a-25:0); PA(20:4(5Z,8Z,11Z,14Z)-OH(19S)/i-12:0); PA(20:4(5Z,8Z,11Z,14Z)-OH(19S)/i-13:0); PA(20:4(5Z,8Z,11Z,14Z)-OH(19S)/i-14:0); PA(20:4(5Z,8Z,11Z,14Z)-OH(19S)/i-15:0); PA(20:4(5Z,8Z,11Z,14Z)-OH(19S)/i-16:0); PA(20:4(5Z,8Z,11Z,14Z)-OH(19S)/i-17:0); PA(20:4(5Z,8Z,11Z,14Z)-OH(19S)/i-18:0); PA(20:4(5Z,8Z,11Z,14Z)-OH(19S)/i-19:0); PA(20:4(5Z,8Z,11Z,14Z)-OH(19S)/i-20:0); PA(20:4(5Z,8Z,11Z,14Z)-OH(19S)/i-21:0); PA(20:4(5Z,8Z,11Z,14Z)-OH(19S)/i-22:0); PA(20:4(5Z,8Z,11Z,14Z)-OH(19S)/i-24:0); PA(20:4(5Z,8Z,11Z,14Z)-OH(19S)/P-16:0); PA(20:4(5Z,8Z,11Z,14Z)-OH(20)/10:0); PA(20:4(5Z,8Z,11Z,14Z)-OH(20)/12:0); PA(20:4(5Z,8Z,11Z,14Z)-OH(20)/13:0); PA(20:4(5Z,8Z,11Z,14Z)-OH(20)/14:0); PA(20:4(5Z,8Z,11Z,14Z)-OH(20)/14:1(9Z)); PA(20:4(5Z,8Z,11Z,14Z)-OH(20)/15:0); PA(20:4(5Z,8Z,11Z,14Z)-OH(20)/16:0); PA(20:4(5Z,8Z,11Z,14Z)-OH(20)/16:1(9Z)); PA(20:4(5Z,8Z,11Z,14Z)-OH(20)/17:0); PA(20:4(5Z,8Z,11Z,14Z)-OH(20)/18:0); PA(20:4(5Z,8Z,11Z,14Z)-OH(20)/18:1(11Z)); PA(20:4(5Z,8Z,11Z,14Z)-OH(20)/18:1(9Z)); PA(20:4(5Z,8Z,11Z,14Z)-OH(20)/18:2(9Z,11Z)); PA(20:4(5Z,8Z,11Z,14Z)-OH(20)/18:2(9Z,12Z)); PA(20:4(5Z,8Z,11Z,14Z)-OH(20)/18:3(6Z,9Z,12Z)); PA(20:4(5Z,8Z,11Z,14Z)-OH(20)/18:3(9Z,12Z,15Z)); PA(20:4(5Z,8Z,11Z,14Z)-OH(20)/18:4(6Z,9Z,12Z,15Z)); PA(20:4(5Z,8Z,11Z,14Z)-OH(20)/19:0); PA(20:4(5Z,8Z,11Z,14Z)-OH(20)/19:2(10Z,13Z)); PA(20:4(5Z,8Z,11Z,14Z)-OH(20)/20:0)